One subsystem of Alcanivorax-pacificus (paromita98/RECONSTRUCTION-OF-GENOME-SCALE-METABOLIC-MODEL), a genome-scale metabolic model of Isoalcanivorax pacificus: 5 reactions.

1. alpha-D-Glucose 1-phosphate 1,6-phosphomutase, EC 5.4.2.2, 2.7.5.1
   Glucose-1-phosphate <-> D-glucose-6-phosphate  (cytosol)

2. D-Ribose 1,5-phosphomutase, EC 5.4.2.2, 2.7.5.1
   Ribose 1-phosphate <-> ribose-5-phosphate  (cytosol)

3. alpha-D-Hexose 1-phosphate 1,6-phosphomutase, EC 5.4.2.2, 2.7.5.1
   alpha-D-Hexose 1-phosphate <-> alpha-D-Hexose 6-phosphate  (cytosol)

4. alpha-D-glucose 1,6-phosphomutase, EC 5.4.2.2, 2.7.5.1
   Glucose-1-phosphate <-> beta-D-Glucose 6-phosphate  (cytosol)

5. D-Ribose 1,5-phosphomutase, EC 5.4.2.2, 2.7.5.1
   Ribose 1-phosphate <-> alpha-D-Ribose 5-phosphate  (cytosol)

Subsystem: glycogen biosynthesis III (from alpha-maltose 1-phosphate)